A KEGG organism pathway
Organism: Neoundibacterium parvum (Prokaryotes > Bacteria > Betaproteobacteria > Neoundibacterium)
Genes are placed on KEGG's reference pathway by orthology. The organism may not use every step.

## Reaction sequence 1
Step 1: ADP => dADP. dADP + Thioredoxin disulfide + H2O <=> Thioredoxin + ADP (R02017, EC 1.17.4.1). Catalysed by ribonucleoside-diphosphate reductase alpha chain: EJN92_05040, EJN92_14250; ribonucleoside-diphosphate reductase beta chain: EJN92_05035.
Step 2: dADP <=> dATP. ATP + dADP <=> ADP + dATP (R01137, EC 2.7.4.6). Catalysed by nucleoside-diphosphate kinase: EJN92_00595.
Step 3: New starting compound: GDP => dGDP. dGDP + Thioredoxin disulfide + H2O <=> GDP + Thioredoxin (R02019, EC 1.17.4.1). Catalysed by ribonucleoside-diphosphate reductase alpha chain: EJN92_05040, EJN92_14250; ribonucleoside-diphosphate reductase beta chain: EJN92_05035.
Step 4: dGDP <=> dGTP. ATP + dGDP <=> ADP + dGTP (R01857, EC 2.7.4.6). Catalysed by nucleoside-diphosphate kinase: EJN92_00595.
Step 5: New starting compound: CDP => dCDP. dCDP + Thioredoxin disulfide + H2O <=> Thioredoxin + CDP (R02024, EC 1.17.4.1). Catalysed by ribonucleoside-diphosphate reductase alpha chain: EJN92_05040, EJN92_14250; ribonucleoside-diphosphate reductase beta chain: EJN92_05035.
Step 6: dCDP <=> dCTP. ATP + dCDP <=> ADP + dCTP (R02326, EC 2.7.4.6). Catalysed by nucleoside-diphosphate kinase: EJN92_00595.
Step 7: New starting compound: UDP <=> dUDP. dUDP + Thioredoxin disulfide + H2O <=> Thioredoxin + UDP (R02018, EC 1.17.4.1). Catalysed by ribonucleoside-diphosphate reductase alpha chain: EJN92_05040, EJN92_14250; ribonucleoside-diphosphate reductase beta chain: EJN92_05035.
Step 8: dUDP <=> dUTP. ATP + dUDP <=> ADP + dUTP (R02331, EC 2.7.4.6). Catalysed by nucleoside-diphosphate kinase: EJN92_00595.

## Reaction sequence 2
Step 1: UDP <=> dUDP. Reaction R02018 (EJN92_05040, EJN92_14250, EJN92_05035), as in step 7 of reaction sequence 1.
Step 2: dUDP <=> dUTP. Reaction R02331 (EJN92_00595), as in step 8 of reaction sequence 1.
Step 3: dUTP => dUMP. dUTP + H2O <=> dUMP + Diphosphate (R02100, EC 3.6.1.23). Catalysed by dUTP diphosphatase: EJN92_21190.
Step 4: dUMP => dTMP. dUMP + 5,10-Methylenetetrahydrofolate <=> Dihydrofolate + dTMP (R02101, EC 2.1.1.45). Catalysed by thymidylate synthase: EJN92_17005.
Step 5: dTMP => dTDP. ATP + dTMP <=> ADP + dTDP (R02094, EC 2.7.4.9). Catalysed by dTMP kinase: EJN92_17415.
Step 6: dTDP <=> dTTP. ATP + dTDP <=> ADP + dTTP (R02093, EC 2.7.4.6). Catalysed by nucleoside-diphosphate kinase: EJN92_00595.

## Reaction sequence 3
Step 1: IMP => Xanthosine 5'-phosphate. IMP + NAD+ + H2O <=> Xanthosine 5'-phosphate + NADH + H+ (R01130, EC 1.1.1.205). Catalysed by IMP dehydrogenase: guaB (EJN92_18620).
Step 2: Xanthosine 5'-phosphate => GMP. ATP + Xanthosine 5'-phosphate + Ammonia <=> AMP + Diphosphate + GMP (R01230, EC 6.3.5.2). Catalysed by GMP synthase (glutamine-hydrolysing): EJN92_18630. Alternatively: ATP + Xanthosine 5'-phosphate + L-Glutamine + H2O <=> AMP + Diphosphate + GMP + L-Glutamate (R01231, EC 6.3.5.2). Catalysed by GMP synthase (glutamine-hydrolysing): EJN92_18630.
Step 3: GMP <=> GDP. ATP + GMP <=> ADP + GDP (R00332, EC 2.7.4.8). Catalysed by guanylate kinase: EJN92_19070.
Step 4: GDP <=> GTP. ATP + GDP <=> ADP + GTP (R00330, EC 2.7.4.6). Catalysed by nucleoside-diphosphate kinase: EJN92_00595.

## Reaction sequence 4
Step 1: UMP <=> UDP. ATP + UMP <=> ADP + UDP (R00158, EC 2.7.4.22). Catalysed by uridylate kinase: EJN92_17490.
Step 2: UDP <=> UTP. ATP + UDP <=> ADP + UTP (R00156, EC 2.7.4.6). Catalysed by nucleoside-diphosphate kinase: EJN92_00595.
Step 3: UTP => CTP. ATP + UTP + Ammonia <=> ADP + Orthophosphate + CTP (R00571, EC 6.3.4.2). Catalysed by CTP synthase: EJN92_19590. Alternatively: ATP + UTP + L-Glutamine + H2O <=> ADP + Orthophosphate + CTP + L-Glutamate (R00573, EC 6.3.4.2). Catalysed by CTP synthase: EJN92_19590.
Step 4: CTP <=> CDP. ATP + CDP <=> ADP + CTP (R00570, EC 2.7.4.6). Catalysed by nucleoside-diphosphate kinase: EJN92_00595.

## Reaction sequence 5 (genes listed for only part of it)
Step 1: AMP => IMP. Reaction R00181. No gene is listed for this step.
Step 2: IMP => Inosine. IMP + H2O <=> Inosine + Orthophosphate (R01126, EC 3.1.3.5). Catalysed by 5'-nucleotidase: EJN92_06885, EJN92_15720; 5'/3'-nucleotidase: surE (EJN92_17210).
Step 3: From the substrate of step 1: AMP => Adenosine. AMP + H2O <=> Adenosine + Orthophosphate (R00183, EC 3.1.3.5). Catalysed by 5'-nucleotidase: EJN92_06885, EJN92_15720; 5'/3'-nucleotidase: surE.
Step 4: Adenosine => Inosine. Adenosine + H2O <=> Inosine + Ammonia (R01560, EC 3.5.4.4). Catalysed by purine-nucleoside/S-methyl-5'-thioadenosine phosphorylase / adenosine deaminase: pgeF (EJN92_00215).
Step 5: Inosine <=> Hypoxanthine. Inosine + Orthophosphate <=> Hypoxanthine + alpha-D-Ribose 1-phosphate (R01863, EC 2.4.2.1). Catalysed by purine-nucleoside/S-methyl-5'-thioadenosine phosphorylase / adenosine deaminase: pgeF; purine/pyrimidine-nucleoside phosphorylase: EJN92_16655.
Step 6: Hypoxanthine => Xanthine. Hypoxanthine + NAD+ + H2O <=> Xanthine + NADH + H+ (R01768, EC 1.17.1.4). Catalysed by xanthine dehydrogenase small subunit: xdhA (EJN92_07540); xanthine dehydrogenase large subunit: xdhB (EJN92_07535).
Step 7: Xanthine => Urate. Xanthine + NAD+ + H2O <=> Urate + NADH + H+ (R02103, EC 1.17.1.4). Catalysed by xanthine dehydrogenase small subunit: xdhA; xanthine dehydrogenase large subunit: xdhB.

## Reaction sequence 6
Step 1: IMP => N6-(1,2-Dicarboxyethyl)-AMP. GTP + IMP + L-Aspartate <=> GDP + Orthophosphate + N6-(1,2-Dicarboxyethyl)-AMP (R01135, EC 6.3.4.4). Catalysed by adenylosuccinate synthase: EJN92_00525.
Step 2: N6-(1,2-Dicarboxyethyl)-AMP => AMP. N6-(1,2-Dicarboxyethyl)-AMP <=> Fumarate + AMP (R01083, EC 4.3.2.2). Catalysed by adenylosuccinate lyase: EJN92_12865.
Step 3: AMP <=> ADP. ATP + AMP <=> 2 ADP (R00127, EC 2.7.4.3). Catalysed by adenylate kinase: EJN92_16505.
Step 4: ADP <=> ATP. ATP + NDP <=> ADP + Nucleoside triphosphate (R00331, EC 2.7.4.6). Catalysed by nucleoside-diphosphate kinase: EJN92_00595.

## Reaction sequence 7
Step 1: GMP => Guanosine. GMP + H2O <=> Guanosine + Orthophosphate (R01227, EC 3.1.3.5). Catalysed by 5'-nucleotidase: EJN92_06885, EJN92_15720; 5'/3'-nucleotidase: surE.
Step 2: Guanosine <=> Guanine. Guanosine + Orthophosphate <=> Guanine + alpha-D-Ribose 1-phosphate (R02147, EC 2.4.2.1). Catalysed by purine-nucleoside/S-methyl-5'-thioadenosine phosphorylase / adenosine deaminase: pgeF; purine/pyrimidine-nucleoside phosphorylase: EJN92_16655.
Step 3: Guanine => Xanthine. Guanine + H2O <=> Xanthine + Ammonia (R01676, EC 3.5.4.3). Catalysed by guanine deaminase: guaD (EJN92_07525).
Step 4: Xanthine => Urate. Reaction R02103 (xdhA, xdhB), as in step 7 of reaction sequence 5.

## Further reactions
- Adenine <=> AMP. AMP + Diphosphate <=> Adenine + 5-Phospho-alpha-D-ribose 1-diphosphate (R00190, EC 2.4.2.7). Catalysed by adenine phosphoribosyltransferase: EJN92_05105.
- Adenine => Hypoxanthine. Adenine + H2O <=> Hypoxanthine + Ammonia (R01244, EC 3.5.4.2). Catalysed by adenine deaminase: EJN92_10010.
- GMP => IMP. IMP + Ammonia + NADP+ <=> GMP + NADPH + H+ (R01134, EC 1.7.1.7). Catalysed by GMP reductase: EJN92_05615.
- dGTP => Deoxyguanosine. dGTP + H2O <=> Deoxyguanosine + Triphosphate (R01856, EC 3.1.5.1). Catalysed by dGTPase: EJN92_05160.
- dGMP => Deoxyguanosine. dGMP + H2O <=> Deoxyguanosine + Orthophosphate (R01968, EC 3.1.3.5). Catalysed by 5'-nucleotidase: EJN92_06885, EJN92_15720; 5'/3'-nucleotidase: surE.
- dGMP <=> dGDP. ATP + dGMP <=> ADP + dGDP (R02090, EC 2.7.4.8). Catalysed by guanylate kinase: EJN92_19070.
- Cytosine => Uracil. Cytosine + H2O <=> Uracil + Ammonia (R00974, EC 3.5.4.1). Catalysed by cytosine/creatinine deaminase: EJN92_05015.
- Uracil => UMP. UMP + Diphosphate <=> Uracil + 5-Phospho-alpha-D-ribose 1-diphosphate (R00966, EC 2.4.2.9). Catalysed by uracil phosphoribosyltransferase: EJN92_18575; pyrimidine operon attenuation protein / uracil phosphoribosyltransferase: pyrR (EJN92_14705).
- UMP => Uridine. UMP + H2O <=> Uridine + Orthophosphate (R00963, EC 3.1.3.5). Catalysed by 5'-nucleotidase: EJN92_06885, EJN92_15720; 5'/3'-nucleotidase: surE.
- Uridine <=> Uracil. Uridine + Orthophosphate <=> Uracil + alpha-D-Ribose 1-phosphate (R01876, EC 2.4.2.2). Catalysed by purine/pyrimidine-nucleoside phosphorylase: EJN92_16655.
- CMP => Cytidine. CMP + H2O <=> Cytidine + Orthophosphate (R00511, EC 3.1.3.5). Catalysed by 5'-nucleotidase: EJN92_06885, EJN92_15720; 5'/3'-nucleotidase: surE.
- CMP <=> CDP. ATP + CMP <=> ADP + CDP (R00512, EC 2.7.4.25). Catalysed by CMP/dCMP kinase: EJN92_13970.
- Cytidine => Uridine. Cytidine + H2O <=> Uridine + Ammonia (R01878, EC 3.5.4.5). Catalysed by cytidine deaminase: EJN92_05060.
- Cytidine <=> Cytosine. Cytidine + Orthophosphate <=> Cytosine + alpha-D-Ribose 1-phosphate (R02296, EC 2.4.2.2). Catalysed by purine/pyrimidine-nucleoside phosphorylase: EJN92_16655.
- dUMP => dUDP. ATP + dUMP <=> ADP + dUDP (R02098, EC 2.7.4.9). Catalysed by dTMP kinase: EJN92_17415.
- dUMP => Deoxyuridine. dUMP + H2O <=> Deoxyuridine + Orthophosphate (R02102, EC 3.1.3.5). Catalysed by 5'-nucleotidase: EJN92_06885, EJN92_15720; 5'/3'-nucleotidase: surE.
- Deoxyuridine => dUMP. ATP + Deoxyuridine <=> ADP + dUMP (R02099, EC 2.7.1.21). Catalysed by thymidine kinase: EJN92_08155.
- dCMP => Deoxycytidine. dCMP + H2O <=> Deoxycytidine + Orthophosphate (R01664, EC 3.1.3.5). Catalysed by 5'-nucleotidase: EJN92_06885, EJN92_15720; 5'/3'-nucleotidase: surE.
- dCMP <=> dCDP. ATP + dCMP <=> ADP + dCDP (R01665, EC 2.7.4.25). Catalysed by CMP/dCMP kinase: EJN92_13970.
- Deoxycytidine => Deoxyuridine. Deoxycytidine + H2O <=> Deoxyuridine + Ammonia (R02485, EC 3.5.4.5). Catalysed by cytidine deaminase: EJN92_05060.
- dCTP => dUTP. dCTP + H2O <=> dUTP + Ammonia (R02325, EC 3.5.4.13). Catalysed by dCTP deaminase: EJN92_16975.
- dTMP => Thymidine. dTMP + H2O <=> Thymidine + Orthophosphate (R01569, EC 3.1.3.5). Catalysed by 5'-nucleotidase: EJN92_06885, EJN92_15720; 5'/3'-nucleotidase: surE.
- Thymidine => dTMP. ATP + Thymidine <=> ADP + dTMP (R01567, EC 2.7.1.21). Catalysed by thymidine kinase: EJN92_08155.
- Thymidine <=> Thymine. Thymidine + Orthophosphate <=> Thymine + 2-Deoxy-D-ribose 1-phosphate (R01570, EC 2.4.2.2). Catalysed by purine/pyrimidine-nucleoside phosphorylase: EJN92_16655.
- dTTP => dTMP. dTTP + H2O <=> dTMP + Diphosphate (R11323, EC 3.6.1.-). Catalysed by nucleoside triphosphate pyrophosphatase: EJN92_03720.
- Adenosine <=> Adenine. Adenosine + Orthophosphate <=> Adenine + alpha-D-Ribose 1-phosphate (R01561, EC 2.4.2.1). Catalysed by purine-nucleoside/S-methyl-5'-thioadenosine phosphorylase / adenosine deaminase: pgeF; purine/pyrimidine-nucleoside phosphorylase: EJN92_16655.
- Xanthosine 5'-phosphate => Xanthosine. Xanthosine 5'-phosphate + H2O <=> Xanthosine + Orthophosphate (R02719, EC 3.1.3.5). Catalysed by 5'-nucleotidase: EJN92_06885, EJN92_15720; 5'/3'-nucleotidase: surE.
- Xanthosine <=> Xanthine. Xanthosine + Orthophosphate <=> Xanthine + alpha-D-Ribose 1-phosphate (R02297, EC 2.4.2.1). Catalysed by purine/pyrimidine-nucleoside phosphorylase: EJN92_16655.
- ATP => dATP. ATP + Formate <=> dATP + CO2 + H2O (R11634, EC 1.1.98.6). Catalysed by ribonucleoside-triphosphate reductase (formate): EJN92_11660.
- GTP => dGTP. GTP + Formate <=> dGTP + CO2 + H2O (R11633, EC 1.1.98.6). Catalysed by ribonucleoside-triphosphate reductase (formate): EJN92_11660.
- UTP => UMP. UTP + H2O <=> UMP + Diphosphate (R00662, EC 3.6.1.-). Catalysed by nucleoside triphosphate pyrophosphatase: EJN92_03720; UTP pyrophosphatase: EJN92_09050.
- UTP => dUTP. UTP + Formate <=> dUTP + CO2 + H2O (R11635, EC 1.1.98.6). Catalysed by ribonucleoside-triphosphate reductase (formate): EJN92_11660.
- CTP => CMP. CTP + H2O <=> CMP + Diphosphate (R00515, EC 3.6.1.-). Catalysed by nucleoside triphosphate pyrophosphatase: EJN92_03720.
- CTP => dCTP. CTP + Formate <=> dCTP + CO2 + H2O (R11636, EC 1.1.98.6). Catalysed by ribonucleoside-triphosphate reductase (formate): EJN92_11660.
- XTP => Xanthosine 5'-phosphate. XTP + H2O <=> Xanthosine 5'-phosphate + Diphosphate (R02720, EC 3.6.1.66). Catalysed by XTP/dITP diphosphohydrolase: rdgB (EJN92_19095).
- dIDP <=> dITP. ATP + dIDP <=> ADP + dITP (R03530, EC 2.7.4.6). Catalysed by nucleoside-diphosphate kinase: EJN92_00595.
- dITP => 2'-Deoxyinosine 5'-phosphate. dITP + H2O <=> 2'-Deoxyinosine 5'-phosphate + Diphosphate (R03531, EC 3.6.1.66). Catalysed by XTP/dITP diphosphohydrolase: rdgB.
- 2'-Deoxyinosine 5'-phosphate => Deoxyinosine. 2'-Deoxyinosine 5'-phosphate + H2O <=> Deoxyinosine + Orthophosphate (R12958, EC 3.1.3.5). Catalysed by 5'-nucleotidase: EJN92_06885, EJN92_15720; 5'/3'-nucleotidase: surE.
- IDP <=> ITP. ATP + IDP <=> ADP + ITP (R00722, EC 2.7.4.6). Catalysed by nucleoside-diphosphate kinase: EJN92_00595.
- dAMP <=> dADP. ATP + dAMP <=> ADP + dADP (R01547, EC 2.7.4.3). Catalysed by adenylate kinase: EJN92_16505.
- dAMP => Deoxyadenosine. dAMP + H2O <=> Deoxyadenosine + Orthophosphate (R02088, EC 3.1.3.5). Catalysed by 5'-nucleotidase: EJN92_06885, EJN92_15720; 5'/3'-nucleotidase: surE.

The pathway described above: Nucleotide metabolism - Neoundibacterium parvum
KEGG pathway upv01232
Class: Pathway map

## Modules complete in this genome
- Adenine ribonucleotide biosynthesis, IMP => ADP,ATP (M00049)
- Guanine ribonucleotide biosynthesis, IMP => GDP,GTP (M00050)
- Pyrimidine ribonucleotide biosynthesis, UMP => UDP/UTP,CDP/CTP (M00052)
- Deoxyribonucleotide biosynthesis, ADP/GDP/CDP/UDP => dATP/dGTP/dCTP/dUTP (M00053)
- Pyrimidine deoxyribonucleotide biosynthesis, UDP => dTTP (M00938)
- Guanine ribonucleotide degradation, GMP => Urate (M00959)
- Adenine ribonucleotide degradation, AMP => Urate (M00958)
